Antarctobacter_heliothermus (AuReMe/HoloInteract): adenosine nucleotides degradation II
Organism: Antarctobacter heliothermus
5 reactions and 8 genes.
The model file names no subsystems; reactions are grouped by the subsystem or pathway that their identifiers have in BiGG, VMH, KEGG or MetaCyc, so a group may be only a fragment of its pathway.

- AMP + H2O -> adenosine + phosphate in the cytosol. Adenosine 5'-monophosphate phosphohydrolase, encoded by (BSI__Pflu_U_BE1__k141_49903_7) or (BSI__Pflu_U_BE1__k141_94020_16).
- adenosine + H2O + H+ -> inosine + ammonium in the cytosol. Adenosine aminohydrolase, encoded by BSI__Pflu_U_BE1__k141_12855_20.
- inosine + phosphate <-> hypoxanthine + α-D-ribose-1-phosphate in the cytosol. inosine:orthophosphate ribosyltransferase, encoded by BSI__Pflu_U_BE1__k141_39026_5.
- hypoxanthine + NAD+ + H2O -> xanthine + NADH + H+ in the cytosol. Xanthine:NAD+ oxidoreductase, encoded by (BSI__Pflu_U_BE1__k141_117104_1) or (BSI__Pflu_U_BE1__k141_187130_2) or (BSI__Pflu_U_BE1__k141_187130_1) or (BSI__Pflu_U_BE1__k141_180226_1).
- xanthine + NAD+ + H2O <-> urate + NADH + H+ in the cytosol. xanthine:NAD+ oxidoreductase, encoded by (BSI__Pflu_U_BE1__k141_117104_1) or (BSI__Pflu_U_BE1__k141_187130_2) or (BSI__Pflu_U_BE1__k141_187130_1) or (BSI__Pflu_U_BE1__k141_180226_1).

Genes: BSI__Pflu_U_BE1__k141_117104_1, BSI__Pflu_U_BE1__k141_187130_2, BSI__Pflu_U_BE1__k141_187130_1, BSI__Pflu_U_BE1__k141_180226_1, BSI__Pflu_U_BE1__k141_49903_7, BSI__Pflu_U_BE1__k141_94020_16, BSI__Pflu_U_BE1__k141_12855_20, BSI__Pflu_U_BE1__k141_39026_5